Lactobacillus murinus strain KM-1 (Tjmoutinho/Lactobacillus): Exchange and demand reactions
Organism: Ligilactobacillus murinus
91 reactions.

Boundary reactions, extracellular, both ways: Urea; H+; L-methionine R-oxide; Pb; Glycine; L-alanylglycine; ala-L-Thr-L; ala-L-glu-L; Salicin; Cd2+; GLUM; D-Fructose; H2O; L-Glutamate; Na+; Cu2+; D-Mannitol; Cys-Gly; NH3; Fe2+; Maltose; Nicotinamide ribonucleotide; Glycerol; Gly-Met; Phosphate; L-Methionine; Zn2+; ala-L-asp-L; Sucrose; Dulcose; Gly-Phe; D-Serine; L-Serine; D-Methionine; N-Acetyl-D-glucosamine; Butyro-betaine; Gly-Cys; Ursin; LACT; XAN; Gly-Gln; Riboflavin; Sorbitol; D-Alanine; Mg; D-Mannose; L-Lysine; BET; Gly-Tyr; fe3; Mn2+; ARSENOBETAINE; L-Methionine S-oxide; Hg2+; Ala-Leu; gly-asp-L; D-Glucose; TRHL; D-Ribose; HYXN; crotonobetaine; gly-pro-L; Gly-Leu; BIOT; O2; gly-glu-L; Ala-Gln; Uracil; met-L-ala-L; gly-asn-L; K+; Ala-His; CELB; CO2; Folate; Spermidine; CoA; L-Arginine; L-Isoleucine; Cl-; L-Valine; Menaquinone 7; ocdca; Lanosterol; Co2+; Sulfate; Heme; Thiamin; Ca2+; L-Tryptophan.
Boundary reactions, cytosol, both ways: Biomass.